Citric Acid Cycle in an organism or community that the file does not name
Subsystem of lane122s000539_shovill (franciscozorrilla/soil_auxo), a genome-scale metabolic model of an organism or community that the file does not name. It holds 9 reactions and 14 genes.
The model file names no subsystems; reactions are grouped by the subsystem or pathway that their identifiers have in BiGG, VMH, KEGG or MetaCyc, so a group may be only a fragment of its pathway.

reaction | equation | compartment | EC | gene rule | PMID
FUM: Fumarase | Fumarate + H2O <-> L-Malate | cytosol | 4.2.1.2 | contig00007_140 | -
MDH: Malate dehydrogenase | L-Malate + Nicotinamide adenine dinucleotide <-> H+ + Nicotinamide adenine dinucleotide - reduced + Oxaloacetate | cytosol | 1.1.1.299, 1.1.1.37 | contig00001_291 | -
CS: Citrate synthase | Acetyl-CoA + H2O + Oxaloacetate -> Citrate + Coenzyme A + H+ | cytosol | 2.3.3.1, 2.3.3.16, 2.3.3.3 | contig00001_289 | -
ACONT: Aconitate hydratase | Citrate <-> Isocitrate | cytosol | 4.2.1.3 | contig00006_157 | -
ICDHyr: Isocitrate dehydrogenase (NADP) | Isocitrate + Nicotinamide adenine dinucleotide phosphate <-> 2-Oxoglutarate + CO2 + Nicotinamide adenine dinucleotide phosphate - reduced | cytosol | 1.1.1.42 | contig00001_290 | -
AKGDH: 2-Oxogluterate dehydrogenase | 2-Oxoglutarate + Coenzyme A + Nicotinamide adenine dinucleotide -> CO2 + Nicotinamide adenine dinucleotide - reduced + Succinyl-CoA | cytosol | 1.2.1.52, 1.2.4.2, 1.8.1.4, 2.3.1.61 | contig00003_103 and contig00030_20 and contig00030_21 | -
SUCOAS: Succinyl-CoA synthetase (ADP-forming) | ATP + Coenzyme A + Succinate <-> ADP + Phosphate + Succinyl-CoA | cytosol | 6.2.1.5 | contig00003_247 and contig00003_248 | -
OXGDC: 2 oxoglutarate decarboxylase | 2-Oxoglutarate + H+ -> CO2 + Succinic semialdehyde | cytosol | 4.1.1.71 | contig00059_11 | -
SUCD1: Succinate dehydrogenase | Flavin adenine dinucleotide reduced + Fumarate -> Flavin adenine dinucleotide oxidized + Succinate | cytosol | 1.3.5.1 | contig00001_349 and contig00001_350 and contig00001_351 | -

Genes: contig00006_157, contig00003_103, contig00030_20, contig00030_21, contig00001_289, contig00007_140, contig00001_290, contig00001_291, contig00059_11, contig00001_349, contig00001_350, contig00001_351, contig00003_247, contig00003_248